A KEGG organism pathway
Organism: Escherichia coli LF82 (Prokaryotes > Bacteria > Enterobacteria > Escherichia)
The steps and any description are KEGG's general ones. This genome's genes are matched to them by orthology.

[Interactions and regulation (reference wiring, genes placed by orthology)]
Key: -> activation, -| inhibition, => induced expression, =| repressed expression, --- binding, -+- dissociation, ..> indirect effect, -/- lost interaction, ... state change.
Cobamide coenzyme -> LF82_453 [MUT]

[Genes]
LF82_453: conserved protein (EC 54992) [K01847; EC 5.4.99.2]
metH (LF82_1323): Methionine synthase [K00548; EC 2.1.1.13]

The pathway described above: Cobalamin transport and metabolism - Escherichia coli LF82
KEGG pathway elf04980
Class: Organismal Systems > Digestive system
